One subsystem of Path2Models BMID000000140442, a genome-scale metabolic model of Bifidobacterium bifidum (strain S17): 2 reactions and 2 genes.
The model assigns no subsystems; reactions are grouped by the KEGG pathway of their KEGG reaction, so a group may be only a fragment of its pathway. Arrows are two-way because the pipeline did not curate directions.

reaction | equation | compartment | EC | gene rule | PMID
1-hydroxymethylnaphthalene:NAD+ oxidoreductase | H(+) + NADH(2-) + 1-naphthaldehyde ⇌ (1-naphthyl)methanol + NAD(+) | intracellular | 1.1.1.1 | BBIF_0901 or BBIF_1509 | -
(2-naphthyl)methanol:NAD+ oxidoreductase | H(+) + NADH(2-) + 2-naphthaldehyde ⇌ (2-naphthyl)methanol + NAD(+) | intracellular | 1.1.1.1, 1.1.1.90 | BBIF_0901 or BBIF_1509 | -

Subsystem: Naphthalene degradation